One subsystem of D3R19 (sirno/niche_expansion_data), a genome-scale metabolic model of an organism or community that the file does not name: 4 reactions and 4 genes.
The model file names no subsystems; reactions are grouped by the subsystem or pathway that their identifiers have in BiGG, VMH, KEGG or MetaCyc, so a group may be only a fragment of its pathway.

reaction | equation | compartment | EC | gene rule | PMID
Adenosine 5'-phosphosulfate reductase; | Adenosine 5'-phosphosulfate + Reduced thioredoxin -> AMP + 2 H+ + Sulfite + Oxidized thioredoxin | cytosol | 1.8.4.10 | SEED_fig_6666666_289145_peg_1524 | -
Sulfite reductase (NADPH2) | 5 H+ + 3 NADPH + Sulfite -> 3 H2O + Hydrogen sulfide + 3 NADP+ | cytosol | 1.8.1.2 | SEED_fig_6666666_289145_peg_2636 | -
FMNH2 dependent monooxygenase | Reduced FMN + O2 + Taurine -> Aminoacetaldehyde + FMN + H+ + H2O + Sulfite | cytosol | - | - | -
Aminoacetaldehyde oxidation | Aminoacetaldehyde + H2O + NAD+ -> Glycine + 2 H+ + NADH | cytosol | - | SEED_fig_6666666_289145_peg_3062 or SEED_fig_6666666_289145_peg_493 | -

Subsystem: Sulfur metabolism